One subsystem of 938288.17 (emmamglass/ProbioticsAndWomensHealth), a genome-scale metabolic model of Fenollaria massiliensis: 9 reactions and 6 genes.
The model file names no subsystems; reactions are grouped by the subsystem or pathway that their identifiers have in BiGG, VMH, KEGG or MetaCyc, so a group may be only a fragment of its pathway.
Identifiers like pbq:C3V37_04350 are KEGG genes, often of other species, which seem to stand in for this genome's matching genes.

reaction | equation | compartment | EC | gene rule | PMID
CoA:apo-[acyl-carrier-protein] pantetheinephosphotransferase | apo-ACP + CoA ⇌ Adenosine 3-5-bisphosphate + ACP | cytosol | 2.7.8.-, 2.7.8.7 | pbq:C3V37_04350 or cale:FDN13_12365 | -
ATP:pantothenate 4'-phosphotransferase | Pantetheine + ATP ⇌ Phosphopantetheine + ADP + H+ | cytosol | 2.7.1.33, 2.7.1.34 | pbq:C3V37_02425 | -
Pantetheine-Phosphate Adenylyltransferase | ATP + Phosphopantetheine → PPi + Dephospho-CoA | cytosol | 2.7.7.3 | pbq:C3V37_01965 | -
Dephospho-Coa Kinase | ATP + Dephospho-CoA → ADP + CoA + H+ | cytosol | 2.7.1.24 | pbq:C3V37_00280 | -
ATP:pantothenate 4'-phosphotransferase | N-Pantothenoylcysteine + ATP ⇌ ADP + H+ + (R)-4'-Phosphopantothenoyl-L-cysteine | cytosol | 2.7.1.33 | pbq:C3V37_02425 | -
N-[(R)-4'-Phosphopantothenoyl]-L-cysteine carboxy-lyase | (R)-4'-Phosphopantothenoyl-L-cysteine + H+ → Phosphopantetheine + CO2 | cytosol | 4.1.1.36 | pbq:C3V37_02050 | -
ATP:pantothenate 4-phosphotransferase | H2O [cytosol] + ATP [cytosol] + PAN [extracellular] → ADP [cytosol] + Phosphate [cytosol] + H+ [cytosol] + PAN [cytosol] | several | - | - | -
ATP:pantothenate 4'-phosphotransferase | PAN + ATP ⇌ ADP + H+ + 4-phosphopantothenate | cytosol | 2.7.1.33 | pbq:C3V37_02425 | -
(R)-4'-Phosphopantothenate:L-Cysteine Ligase | 4-phosphopantothenate + CTP + L-Cysteine → PPi + CMP + 2 H+ + (R)-4'-Phosphopantothenoyl-L-cysteine | cytosol | 6.3.2.5 | pbq:C3V37_02050 | -

Genes: pbq:C3V37_04350, cale:FDN13_12365, pbq:C3V37_02050, pbq:C3V37_00280, pbq:C3V37_02425, pbq:C3V37_01965

Subsystem: Pantothenate and CoA biosynthesis